Benzoate degradation in Klebsiella pneumoniae strain KP12782
Subsystem of iYL1228 strain model KP12782, a genome-scale metabolic model of Klebsiella pneumoniae strain KP12782. It holds 8 reactions and 12 genes.

- Benzoate + H+ + NADH + O2 → Cis-1,2-Dihydroxycyclohexa-3,5-diene-1-carboxylate + NAD+ in the cytosol. Benzoate 1,2-dioxygenase (EC 1.14.12.10), encoded by KPN_01870 and KPN_01872 and KPN_01871.
- Cis-1,2-Dihydroxycyclohexa-3,5-diene-1-carboxylate + NAD+ → Catechol + CO2 + NADH in the cytosol. 1,2-dihydrodihydroxybenzoate dehydrogenase (EC 1.3.1.25), encoded by KPN_01869.
- Catechol + O2 → Cis,cis-Muconate + 2 H+ in the cytosol. Catechol 1,2-dioxygenase; (EC 1.13.11.1), encoded by KPN_01873.
- Cis,cis-Muconate + H+ ⇌ Mucolactone in the cytosol. Muconate cycloisomerase (EC 5.5.1.1), encoded by KPN_01875.
- Mucolactone ⇌ 5-Oxo-4,5-dihydrofuran-2-acetate in the cytosol. Mucolactone isomerase (EC 5.3.3.4), encoded by KPN_01874.
- 5-Oxo-4,5-dihydrofuran-2-acetate + H2O → 3-Oxoadipate + H+ in the cytosol. 3-oxoadipate enol-lactone hydrolase (EC 3.1.1.24), encoded by KPN_01542.
- 3-Oxoadipate + Succinyl-CoA → 3-Oxoadipyl-CoA + Succinate in the cytosol. 3-oxoadipate CoA-transferase (EC 2.8.3.6), encoded by KPN_01538 and KPN_01539.
- CoA + 3-Oxoadipyl-CoA → Acetyl-CoA + Succinyl-CoA in the cytosol. 3-oxoadipyl-CoA thiolase (EC 2.3.1.16, 2.3.1.174), encoded by yqeF [KPN_03268] or KPN_01540.

Genes: KPN_01538, KPN_01539, yqeF, KPN_01540, KPN_01870, KPN_01872, KPN_01871, KPN_01869, KPN_01873, KPN_01875, KPN_01874, KPN_01542